Cardiolipin Biosynthesis CL(12:0/14:1(9Z)/16:0/28:1(9Z)) (SMP0005858, PW006656)

Organism: Saccharomyces cerevisiae
Category: Metabolite Pathway / Metabolic

Summary:
The biosynthesis of cardiolipin (CL) begins in the endoplasmic reticulum. Glycerone phosphate interacts with an NADPH resulting in the release of NADP and glycerol 3-phosphate. Glycerol 3-phosphate reacts with glycerol-3-phosphate O-acyltransferase resulting in the release of 1-acyl-sn-glycerol 3-phosphate (lysophosphatidic acid or LysoPA). The resulting compound reacts with an acyl-CoA via lysophosphatidate acyltransferase, resulting in the release of a phosphatidic acid (PA or 1,2-diacyl-sn-glycerol 3-phosphate). Phosphatidic acid is transported to the mitochondrial outer membrane. Once in, it gets transported into the mitochondrial inner membrane. The phosphatidic acid reacts with cytidine triphosphate through a phosphatidate cytidyltransferase resulting in the release of a CDP-diacylglycerol (CDP-DG). The resulting compound reacts with a glycerol 3-phosphate through a CDP-diacylglycerol-glycerol-3-phosphate 3-phosphatidyltransferase resulting in the release of cytidine monophosphate and phosphatidylglycerophosphate (PGP). PGP reacts with phosphatidylglycerophosphatase GEP4 resulting in the release of phosphatidylglycerol (PG). PG reacts with a CDP-DG through a cardiolipin synthase resulting in the release of CL and cytidine monophosphate. Cardiolipin remodelling begins with the removal of an acyl chain to form 1-monolysocardiolipin (1-MLCL) via the lipase Cld1p. This is followed by the enzyme Taz1p transferring an acyl chain from a phospholipid (e.g. phosphatidylcholine) to reform cardiolipin.

Proteins:
Glycerol-3-phosphate O-acyltransferase 2 (GPT2, P36148); Glycerol-3-phosphate O-acyltransferase 1 (SCT1, P32784); acyl-CoA:lyso-phospholipid acyltransferase (ALE1, Q08548); Probable 1-acyl-sn-glycerol-3-phosphate acyltransferase (SLC1, P33333); Lipase 4 (TGL4, P36165); Lysophosphatidic acid:oleoyl-CoA acyltransferase 1 (LOA1, Q06508); Lipase 5 (TGL5, Q12043); CDP-diacylglycerol--glycerol-3-phosphate 3-phosphatidyltransferase (PGS1, P25578); Phosphatidate cytidylyltransferase, mitochondrial (TAM41, P53230); Phosphatidylglycerophosphatase GEP4, mitochondrial (GEP4, P38812); Protein UPS1, mitochondrial (UPS1, Q05776); Mitochondrial distribution and morphology protein 34 (MDM34, P53083); Phosphatidate cytidylyltransferase (CDS1, P38221); Mitochondrial distribution and morphology protein 35 (MDM35, O60200); Maintenance of mitochondrial morphology protein 1 (MMM1, P41800); Mitochondrial distribution and morphology protein 10 (MDM10, P18409); Mitochondrial distribution and morphology protein 12 (MDM12, Q92328); Cardiolipin synthase (CMP-forming) (CRD1, Q07560); lipase Cldp1 (CENPK1137D_3078, N1P9W4); transacylase Taz1p (CENPK1137D_1833, N1NWI7)

Metabolites:
(2E)-Hexadecenoyl-CoA; 1-MLCL(0:0/12:0/14:1(9Z)/16:0); 1-palmitoylglycerol 3-phosphate; 2-MLCL(12:0/14:1(9Z)/16:0/0:0); CDP-DG(12:0/14:1(9Z)); CDP-DG(16:0/28:1(9Z)); CL(12:0/14:1(9Z)/16:0/28:1(9Z)); Coenzyme A; Cytidine monophosphate; Cytidine triphosphate; Glycerol 3-phosphate; Glycerone phosphate; Hydrogen Ion; NADP; NADPH; PA(12:0/14:1(9Z)); PG(16:0/16:0); PGP(16:0/16:0); Palmityl-CoA; Phosphate; Pyrophosphate; Water

Steps:
1. Hydrogen Ion + Glycerone phosphate + NADPH => NADP + Glycerol 3-phosphate
2. (2E)-Hexadecenoyl-CoA + Glycerol 3-phosphate => Coenzyme A + 1-palmitoylglycerol 3-phosphate; enzyme: Glycerol-3-phosphate O-acyltransferase (GPT2, SCT1)
3. Palmityl-CoA + 1-palmitoylglycerol 3-phosphate => Coenzyme A + PA(12:0/14:1(9Z)); enzyme: oleoyl-CoA: lysophosphatidate acyltransferase (LOA1, ALE1, TGL4, SLC1, TGL5)
4. Transport: PA(12:0/14:1(9Z)) [Mitochondrial Outer Membrane] => PA(12:0/14:1(9Z)) [Inner Membrane]; transporter: Ups1/Mdm35p heterodimer (UPS1, MDM35)
5. Transport: PA(12:0/14:1(9Z)) [Endoplasmic Reticulum] => PA(12:0/14:1(9Z)) [Mitochondrial Outer Membrane]; transporter: ERMES COMPLEX (MMM1, MDM12, MDM10, MDM34)
6. PA(12:0/14:1(9Z)) + Cytidine triphosphate + Hydrogen Ion => CDP-DG(12:0/14:1(9Z)) + Pyrophosphate; enzyme: Phosphatidate cytidylyltransferase (CDS1, TAM41); EC 2.7.7.41
7. CDP-DG(12:0/14:1(9Z)) + Glycerol 3-phosphate => Cytidine monophosphate + PGP(16:0/16:0) + Hydrogen Ion; enzyme: CDP-diacylglycerol--glycerol-3-phosphate 3-phosphatidyltransferase (PGS1); EC 2.7.8.5
8. Water + PGP(16:0/16:0) => PG(16:0/16:0) + Phosphate; enzyme: Phosphatidylglycerophosphatase GEP4, mitochondrial (GEP4); EC 3.1.3.27
9. PG(16:0/16:0) + CDP-DG(16:0/28:1(9Z)) => Cytidine monophosphate + CL(12:0/14:1(9Z)/16:0/28:1(9Z)) + Hydrogen Ion; enzyme: Cardiolipin synthase (CMP-forming) (CRD1); EC 2.7.8.41
10. CL(12:0/14:1(9Z)/16:0/28:1(9Z)) => CL(12:0/14:1(9Z)/16:0/28:1(9Z)) (the change is not specified)
11. CL(12:0/14:1(9Z)/16:0/28:1(9Z)) => 1-MLCL(0:0/12:0/14:1(9Z)/16:0); enzyme: lipase Cldp1 (CENPK1137D_3078)
12. 1-MLCL(0:0/12:0/14:1(9Z)/16:0) => 2-MLCL(12:0/14:1(9Z)/16:0/0:0)
13. 2-MLCL(12:0/14:1(9Z)/16:0/0:0) => 2-MLCL(12:0/14:1(9Z)/16:0/0:0) (the change is not specified)
14. 2-MLCL(12:0/14:1(9Z)/16:0/0:0) => CL(12:0/14:1(9Z)/16:0/28:1(9Z)); enzyme: transacylase Taz1p (CENPK1137D_1833)

References:
PMID 8196651, PMID 7961476, PMID 15210723, PMID 7476212, PMID 8789261, PMID 9169874, PMID 11544256, PMID 8196765, PMID 24374639, PMID 7608137, PMID 1332308, PMID 8972579, PMID 8203164